. (ModelSEED/MicrobiomeNotebooks): Biotin metabolism
Organism: Alistipes finegoldii DSM 17242
4 reactions and 2 genes.
The model file names no subsystems; reactions are grouped by the subsystem or pathway that their identifiers have in BiGG, VMH, KEGG or MetaCyc, so a group may be only a fragment of its pathway.

reaction | equation | compartment | EC | gene rule | PMID
rxn00792_c0: Biotin:CoA ligase (AMP-forming) | ATP + BIOT -> PPi + Biotinyl-5-AMP | cytosol | 6.2.1.11, 6.3.4.10, 6.3.4.11 | LHJMMB_04490 | -
rxn06864_c0: Biotinyl-5'-AMP:apo-[carboxylase] ligase (AMP-forming) | Biotinyl-5-AMP + Apo-[carboxylase] <-> AMP + H+ + Holo-[carboxylase] | cytosol | 6.3.4.10, 6.3.4.11, 6.3.4.15 | LHJMMB_04490 | -
rxn02297_c0: 6-Carboxyhexanoyl-CoA:L-alanine C-carboxyhexanoyltransferase (decarboxylating) | L-Alanine + H+ + Pimeloyl-CoA -> CoA + CO2 + 8-Amino-7-oxononanoate | cytosol | 2.3.1.47 | LHJMMB_06045 | -
rxn21864_c0: RXN-11484 | L-Alanine + H+ + 7-Hydroxy-7-oxoheptanoyl-[acyl-carrier protein] -> CO2 + 8-Amino-7-oxononanoate + ACP | cytosol | 2.3.1.47 | LHJMMB_06045 | -

Genes: LHJMMB_04490, LHJMMB_06045